Methionine and cysteine metabolism in Atopobium parvulum DSM 20469
Subsystem of AGORA 1.03 Atopobium parvulum DSM 20469, a genome-scale metabolic model of Atopobium parvulum DSM 20469. It holds 14 reactions and 8 genes.

reaction | equation | compartment | EC | gene rule | PMID
AHCYSNS_r: S-adenosylhomocysteine nucleosidase reversible | S-Adenosyl-L-homocysteine + H2O <-> Adenine + S-Ribosyl-L-homocysteine | cytosol | 3.2.2.9 | g.1956.peg.141 and g.1956.peg.141 | -
RHC: ribosylhomocysteinase | H2O + S-Ribosyl-L-homocysteine -> L-homocysteine + D-ribose | cytosol | - | - | -
AHSERL3: O-Acetyl-L-homoserine acetate-lyase | O-Acetyl-L-homoserine + Reduced thioredoxin + thiosulfate(2-) <-> acetate + H+ + L-homocysteine + Sulfite + Oxidized thioredoxin | cytosol | - | 521095.5.peg.904 | -
CYSTS: Cystathionine Beta-Synthase | L-homocysteine + L-serine -> L-cystathionine + H2O | cytosol | 4.2.1.22 | - | -
CYSTGL: Cystathionine G-Lyase | L-cystathionine + H2O -> 2-Oxobutanoate + L-cysteine + Ammonium | cytosol | 4.4.1.1 | - | -
CYSDS: Cysteine Desulfhydrase | L-cysteine + H2O -> Hydrogen sulfide + Ammonium + pyruvate | cytosol | 4.4.1.1, 4.4.1.28, 4.4.1.8 | g.1956.peg.461 | -
AHSERL2: O-acetylhomoserine (thiol)-lyase | O-Acetyl-L-homoserine + Hydrogen sulfide -> acetate + H+ + L-homocysteine | cytosol | 2.5.1.49 | 521095.5.peg.904 | -
SHSL2: O-succinylhomoserine lyase (H2S), irreversible | Hydrogen sulfide + O-Succinyl-L-homoserine -> H+ + L-homocysteine + Succinate | cytosol | 2.5.1.-, 2.5.1.48 | g.1956.peg.67 | -
CYSTL: cystathionine b-lyase | L-cystathionine + H2O -> L-homocysteine + Ammonium + pyruvate | cytosol | 4.4.1.8 | g.1956.peg.461 | -
RHCCE: S-ribosylhomocysteine cleavage enzyme | S-Ribosyl-L-homocysteine -> 4,5-dihydroxy-2,3-pentanedione + L-homocysteine | cytosol | 4.4.1.21 | - | -
HSST: homoserine O-succinyltransferase | L-homoserine + Succinyl-CoA -> CoA + O-Succinyl-L-homoserine | cytosol | 2.3.1.46 | 521095.5.peg.607 | -
MCLOR: 3-Mercaptolactate:NAD+ Oxidoreductase | 3-Mercaptolactate + NAD+ <-> H+ + 3-mercaptopyruvate + NADH | cytosol | - | g.1956.peg.795 | -
METAT: Methionine Adenosyltransferase | ATP + H2O + L-methionine -> S-Adenosyl-L-methionine + phosphate + Diphosphate | cytosol | 2.5.1.6 | g.1956.peg.354 | -
r0060: L-Serine Ammonia-Lyase Ec:4.3.1.17 | L-serine -> Ammonium + pyruvate | cytosol | - | g.1956.peg.206 and g.1956.peg.206 | -